Ascorbate and aldarate metabolism - Mycobacterium sp. djl-10
KEGG pathway myj00053
Organism: Mycobacterium sp. djl-10 (Prokaryotes > Bacteria > Actinomycetota > Mycobacterium)
The steps and any description are KEGG's general ones. This genome's genes are matched to them by orthology.
Only part of this genome's gene assignments is listed here.
Class: Metabolism > Carbohydrate metabolism

[Reactions]
  L-Ribulose 5-phosphate <=> D-Xylulose 5-phosphate (R05850, EC 5.1.3.4). Catalysed by L-ribulose-5-phosphate 4-epimerase: BCA37_28770.
  D-Glucuronolactone <=> D-Glucarate. D-Glucuronolactone + NAD+ + 2 H2O <=> D-Glucarate + NADH + H+ (R02957, EC 1.2.1.3). Catalysed by aldehyde dehydrogenase (NAD+): BCA37_03440, BCA37_04795, BCA37_27390, BCA37_27900.
  D-Glucarate <=> 5-Dehydro-4-deoxy-D-glucarate. D-Glucarate <=> 5-Dehydro-4-deoxy-D-glucarate + H2O (R02752, EC 4.2.1.40). Catalysed by glucarate dehydratase: BCA37_11280.
  2,5-Dioxopentanoate <=> 2-Oxoglutarate. 2,5-Dioxopentanoate + NADP+ + H2O <=> 2-Oxoglutarate + NADPH + H+ (R00264, EC 1.2.1.3). Catalysed by aldehyde dehydrogenase (NAD+): BCA37_03440, BCA37_04795, BCA37_27390, BCA37_27900.
  D-Glucarate <=> 2-Dehydro-3-deoxy-D-glucarate. D-Glucarate <=> 2-Dehydro-3-deoxy-D-glucarate + H2O (R08056, EC 4.2.1.40). Catalysed by glucarate dehydratase: BCA37_11280.
